One subsystem of GCA_009680455.1 (dienerlab/2026_strain_course), a genome-scale metabolic model of an organism or community that the file does not name: 18 reactions and 2 genes.

reaction | equation | compartment | EC | gene rule | PMID
Tryptamine:oxygen oxidoreductase(deaminating)(flavin-containing) | H2O + O2 + Tryptamine → NH3 + H2O2 + Indoleacetaldehyde | cytosol | 1.4.3.4 | WKRD01000001_1_277 or WKRD01000006_1_111 | -
Tyramine:oxygen oxidoreductase(deaminating)(flavin-containing) | H2O + O2 + Tyramine → NH3 + H2O2 + 4-Hydroxyphenylacetaldehyde | cytosol | 1.4.3.4 | WKRD01000001_1_277 or WKRD01000006_1_111 | -
Aminoacetone:oxygen oxidoreductase(deaminating)(flavin-containing) | H2O + O2 + Aminoacetone → NH3 + H2O2 + 2-Oxopropanal | cytosol | 1.4.3.4 | WKRD01000001_1_277 or WKRD01000006_1_111 | -
4-[(1R)-2-Amino-1-hydroxyethyl]-1,2-benzenediol:oxygen oxidoreductase(deaminating)(flavin-containing) | H2O + O2 + Arterenol → NH3 + H2O2 + 3,4-Dihydroxymandelaldehyde | cytosol | 1.4.3.4 | WKRD01000001_1_277 or WKRD01000006_1_111 | -
Phenethylamine:oxygen oxidoreductase (deaminating) | H2O + O2 + Phenethylamine → NH3 + H2O2 + alpha-Tolualdehyde | cytosol | 1.4.3.4 | WKRD01000001_1_277 or WKRD01000006_1_111 | -
5-Hydroxytryptamine:oxygen oxidoreductase(deaminating)(flavin-containing) | H2O + O2 + Serotonin → NH3 + H2O2 + 5-Hydroxyindoleacetaldehyde | cytosol | 1.4.3.4 | WKRD01000001_1_277 or WKRD01000006_1_111 | -
4-[(1R)-1-Hydroxy-2-(methylamino)ethyl]-1,2-benzenediol:oxygen oxidoreductase(deaminating)(flavin-containing) | H2O + O2 + L-Adrenaline → H2O2 + Methanamine + 3,4-Dihydroxymandelaldehyde | cytosol | 1.4.3.4 | WKRD01000001_1_277 or WKRD01000006_1_111 | -
N-Acetylputrescine:oxygen oxidoreductase(deaminating)(flavin-containing) | H2O + O2 + N-Acetylputrescine → NH3 + H2O2 + N4-Acetylaminobutanal | cytosol | 1.4.3.4 | WKRD01000001_1_277 or WKRD01000006_1_111 | -
4-(2-Aminoethyl)-1,2-benzenediol:oxygen oxidoreductase(deaminating)(flavin-containing) | H2O + O2 + Dopamine → NH3 + H2O2 + Protocatechuatealdehyde | cytosol | 1.4.3.4 | WKRD01000001_1_277 or WKRD01000006_1_111 | -
N-Methylhistamine:oxygen oxidoreductase (deaminating) (copper-containing) | H2O + O2 + 3-Methylhistamine → NH3 + H2O2 + Methylimidazoleacetaldehyde | cytosol | 1.4.3.4 | WKRD01000001_1_277 or WKRD01000006_1_111 | -
3-Methoxytyramine:oxygen oxidoreductase (deaminating) (copper-containing) | H2O + O2 + 3-Methoxytyramine → NH3 + H2O2 + 3-Methoxy-4-hydroxyphenylacetaldehyde | cytosol | 1.4.3.4 | WKRD01000001_1_277 or WKRD01000006_1_111 | -
L-Normetanephrine:oxygen oxidoreductase (deaminating) (copper-containing) | H2O + O2 + L-Normetanephrine → NH3 + H2O2 + 3-Methoxy-4-hydroxyphenylglycolaldehyde | cytosol | 1.4.3.4 | WKRD01000001_1_277 or WKRD01000006_1_111 | -
L-Metanephrine:oxygen oxidoreductase (deaminating) (flavin-containing) | H2O + O2 + L-Metanephrine → H2O2 + Methanamine + 3-Methoxy-4-hydroxyphenylglycolaldehyde | cytosol | 1.4.3.4 | WKRD01000001_1_277 or WKRD01000006_1_111 | -
3-Hydroxykynurenamine:oxygen oxidoreductase(deaminating)(flavin-containing) | O2 + 3-Hydroxykynurenamine → NH3 + H2O2 + Quinoline-4,8-diol | cytosol | 1.4.3.4 | WKRD01000001_1_277 or WKRD01000006_1_111 | -
5-Hydroxykynurenamine:oxygen oxidoreductase(deaminating)(flavin-containing) | O2 + 5-Hydroxykynurenamine → NH3 + H2O2 + Quinoline-4,6-diol | cytosol | 1.4.3.4 | WKRD01000001_1_277 or WKRD01000006_1_111 | -
didemethylcitalopram:oxygen oxidoreductase(deaminating)(flavin-containing) | H2O + O2 + Didemethylcitalopram → NH3 + H2O2 + Citalopram aldehyde | cytosol | 1.4.3.4 | WKRD01000001_1_277 or WKRD01000006_1_111 | -
Citalopram:oxygen oxidoreductase(deaminating)(flavin-containing) | H2O + O2 + Citalopram → H2O2 + Citalopram aldehyde + (CH3)2NH | cytosol | 1.4.3.4 | WKRD01000001_1_277 or WKRD01000006_1_111 | -
Demethylcitalopram:oxygen oxidoreductase(deaminating)(flavin-containing) | H2O + O2 + Demethylcitalopram → H2O2 + Methanamine + Citalopram aldehyde | cytosol | 1.4.3.4 | WKRD01000001_1_277 or WKRD01000006_1_111 | -

Genes: WKRD01000001_1_277, WKRD01000006_1_111

Subsystem: phenylethylamine degradation I